A KEGG organism pathway
Organism: Polynucleobacter sp. KF022 (Prokaryotes > Bacteria > Betaproteobacteria > Polynucleobacter)
Derived from the reference map by orthology, which does not show that the pathway is active here.
Only part of this genome's gene assignments is listed here.

[Reactions]
L-Glutamate <=> Ammonia. L-Glutamate + NADP+ + H2O <=> 2-Oxoglutarate + Ammonia + NADPH + H+ (R00248, EC 1.4.1.13). Catalysed by glutamate synthase (NADPH) large chain: glt1 (PKF022_00900); glutamate synthase (NADPH) small chain: gltD (PKF022_00910).
L-Glutamine => L-Glutamate. 2 L-Glutamate + NADP+ <=> L-Glutamine + 2-Oxoglutarate + NADPH + H+ (R00114, EC 1.4.1.13). Catalysed by glutamate synthase (NADPH) large chain: glt1; glutamate synthase (NADPH) small chain: gltD.
CO2 => HCO3-. HCO3- + H+ <=> CO2 + H2O (R10092, EC 4.2.1.1). Catalysed by carbonic anhydrase: yadF (PKF022_18280).

Name of this pathway: Nitrogen metabolism - Polynucleobacter sp. KF022
KEGG pathway polk00910
Class: Metabolism > Energy metabolism
